Cardiolipin Biosynthesis CL(22:5(7Z,10Z,13Z,16Z,19Z)/22:5(4Z,7Z,10Z,13Z,16Z)/18:1(9Z)/18:2(9Z,12Z)) (SMP0341014)

Organism: Mus musculus
Category: Metabolite Pathway / Metabolic

Summary:
Cardiolipin (CL) is an important component of the inner mitochondrial membrane where it constitutes about 20% of the total lipid composition. It is essential for the optimal function of numerous enzymes that are involved in mitochondrial energy metabolism (Wikipedia). Cardiolipin biosynthesis occurs mainly in the mitochondria, but there also exists an alternative synthesis route for CDP-diacylglycerol that takes place in the endoplasmic reticulum. This second route may supplement this pathway. All membrane-localized enzymes are coloured dark green in the image. First, dihydroxyacetone phosphate (or glycerone phosphate) from glycolysis is used by the cytosolic enzyme glycerol-3-phosphate dehydrogenase [NAD(+)] to synthesize sn-glycerol 3-phosphate. Second, the mitochondrial outer membrane enzyme glycerol-3-phosphate acyltransferase esterifies an acyl-group to the sn-1 position of sn-glycerol 3-phosphate to form 1-acyl-sn-glycerol 3-phosphate (lysophosphatidic acid or LPA). Third, the enzyme 1-acyl-sn-glycerol-3-phosphate acyltransferase converts LPA into phosphatidic acid (PA or 1,2-diacyl-sn-glycerol 3-phosphate) by esterifying an acyl-group to the sn-2 position of the glycerol backbone. PA is then transferred to the inner mitochondrial membrane to continue cardiolipin synthesis. Fourth, magnesium-dependent phosphatidate cytidylyltransferase catalyzes the conversion of PA into CDP-diacylglycerol. Fifth, CDP-diacylglycerol--glycerol-3-phosphate 3-phosphatidyltransferase synthesizes phosphatidylglycerophosphate (PGP). Sixth, phosphatidylglycerophosphatase and protein-tyrosine phosphatase dephosphorylates PGP to form phosphatidylglycerol (PG). Last, cardiolipin synthase catalyzes the synthesis of cardiolipin by transferring a phosphatidyl group from a second CDP-diacylglycerol to PG. It requires a divalent metal cation cofactor.

References:
PMID 3027100, PMID 3755721, PMID 3015943, PMID 1721057, PMID 16682971, PMID 16141072